C2R09 (sirno/niche_expansion_data): Nucleotides and nucleic acids
Organism: an organism or community that the file does not name
6 reactions and 6 genes.
The model file names no subsystems; reactions are grouped by the subsystem or pathway that their identifiers have in BiGG, VMH, KEGG or MetaCyc, so a group may be only a fragment of its pathway.

1. 3  nucleotidase  3  AMP (3NUCLE1), EC 3.1.3.6
   H2O + 3'-AMP => Adenosine + Phosphate  (cytosol)
   Genes: SEED_fig_6666666_289153_peg_1399

2. 3  nucleotidase  3  UMP (3NUCLE2), EC 3.1.3.6
   H2O + 3'-UMP => Phosphate + Uridine  (cytosol)
   Genes: SEED_fig_6666666_289153_peg_1399

3. 3  nucleotidase  3  cMP (3NUCLE3), EC 3.1.3.6
   H2O + 3'-cmp => Cytidine + Phosphate  (cytosol)
   Genes: SEED_fig_6666666_289153_peg_1399

4. 3  nucleotidase  guanosine 3  phosphate (3NUCLE4), EC 3.1.3.6
   H2O + 3'-GMP => Guanosine + Phosphate  (cytosol)
   Genes: SEED_fig_6666666_289153_peg_1399

5. Phosphoribosylformylglycinamidine synthase (PRFGS_1), EC 6.3.5.3
   ATP + N2-Formyl-N1-(5-phospho-D-ribosyl)glycinamide + L-Glutamine + H2O => ADP + 2-(Formamido)-N1-(5-phospho-D-ribosyl)acetamidine + L-Glutamate + 2 H+ + Phosphate  (cytosol)
   Genes: SEED_fig_6666666_289153_peg_1914 and SEED_fig_6666666_289153_peg_233 and SEED_fig_6666666_289153_peg_334

6. Uricase (URIC), EC 1.7.3.3
   2 H2O + O2 + Urate => Allantoin + CO2 + Hydrogen peroxide  (cytosol)
   Genes: SEED_fig_6666666_289153_peg_186 or SEED_fig_6666666_289153_peg_89

Genes: SEED_fig_6666666_289153_peg_1399, SEED_fig_6666666_289153_peg_1914, SEED_fig_6666666_289153_peg_233, SEED_fig_6666666_289153_peg_334, SEED_fig_6666666_289153_peg_186, SEED_fig_6666666_289153_peg_89